One subsystem of ecModel (SysBioChalmers/EnzymeConstrained_humanModels), a genome-scale metabolic model of Homo sapiens: 63 reactions and 29 genes.

1. (arm)
   isocitrate + NADP+ → pmet_HMR_0712  (peroxisome)
   Genes: IDH1 or IDH2

2. (No1)
   4.7646e-06 prot_O75874 [extracellular] + pmet_HMR_0712 [peroxisome] → AKG [peroxisome] + CO2 [peroxisome] + NADPH [peroxisome]
   Genes: IDH1

3. (No2)
   4.7646e-06 prot_P48735 [extracellular] + pmet_HMR_0712 [peroxisome] → AKG [peroxisome] + CO2 [peroxisome] + NADPH [peroxisome]
   Genes: IDH2

4. (No1)
   H2O [cytosol] + NAD+ [cytosol] + 1.6633 prot_Q9BQG2 [extracellular] → AMP [cytosol] + 2 H+ [cytosol] + nicotinamide D-ribonucleotide [cytosol]
   Genes: NUDT12

5. HMR_4259, EC 3.5.1.42
   H2O + nicotinamide D-ribonucleotide → H+ + NH3 + nicotinate ribonucleotide  (cytosol)

6. (arm)
   H2O + nicotinate ribonucleotide → pmet_HMR_4252  (cytosol)
   Genes: ACP3 or NT5C2 or NT5C3A or NT5C or NT5E or NT5C3B or RBAK

7. (No1)
   9.6117e-07 prot_P15309 [extracellular] + pmet_HMR_4252 [cytosol] → nicotinate D-ribonucleoside [cytosol] + Pi [cytosol]
   Genes: ACP3

8. (No1)
   ATP [cytosol] + nicotinate D-ribonucleoside [cytosol] + 0.0001634 prot_Q9NWW6 [extracellular] → ADP [cytosol] + H+ [cytosol] + nicotinate ribonucleotide [cytosol]
   Genes: NMRK1

9. (No1)
   ATP [cytosol] + H+ [cytosol] + nicotinate ribonucleotide [cytosol] + 5.1536e-06 prot_Q9HAN9 [extracellular] → deamido-NAD [cytosol] + PPi [cytosol]
   Genes: NMNAT1

10. (No1)
   deamido-NAD [cytosol] + H2O [cytosol] + 0.23742 prot_Q9BQG2 [extracellular] → AMP [cytosol] + 2 H+ [cytosol] + nicotinate ribonucleotide [cytosol]
   Genes: NUDT12

11. (reversible) (No1)
   nicotinate ribonucleotide [cytosol] + PPi [cytosol] + 0.0007716 prot_Q6XQN6 [extracellular] → H+ [cytosol] + nicotinate [cytosol] + PRPP [cytosol]
   Genes: NAPRT

12. (No1)
   H+ [cytosol] + nicotinate [cytosol] + PRPP [cytosol] + 0.0011111 prot_Q6XQN6 [extracellular] → nicotinate ribonucleotide [cytosol] + PPi [cytosol]
   Genes: NAPRT

13. (No1)
   2 H+ [cytosol] + PRPP [cytosol] + quinolinate [cytosol] + 0.0010893 prot_Q15274 [extracellular] → CO2 [cytosol] + nicotinate ribonucleotide [cytosol] + PPi [cytosol]
   Genes: QPRT

14. (reversible) (No1)
   H+ [cytosol] + nicotinamide [cytosol] + PRPP [cytosol] + 0.036216 prot_P43490 [extracellular] → nicotinamide D-ribonucleotide [cytosol] + PPi [cytosol]
   Genes: NAMPT

15. (No1)
   nicotinamide D-ribonucleotide [cytosol] + PPi [cytosol] + 0.0064152 prot_P43490 [extracellular] → H+ [cytosol] + nicotinamide [cytosol] + PRPP [cytosol]
   Genes: NAMPT

16. (No1)
   nicotinamide [cytosol] + SAM [cytosol] + 0.00027233 prot_P40261 [extracellular] → 1-methylnicotinamide [cytosol] + SAH [cytosol]
   Genes: NNMT

17. (No1)
   H+ [cytosol] + nicotinamide [cytosol] + ribose-1-phosphate [cytosol] + 2.5253e-06 prot_P00491 [extracellular] → nicotinamide ribonucleoside [cytosol] + Pi [cytosol]
   Genes: PNP

18. (No1)
   ATP [cytosol] + nicotinamide ribonucleoside [cytosol] + 0.0001634 prot_Q9NWW6 [extracellular] → ADP [cytosol] + H+ [cytosol] + nicotinamide D-ribonucleotide [cytosol]
   Genes: NMRK1

19. (arm)
   H2O + nicotinamide D-ribonucleotide → pmet_HMR_4264  (cytosol)
   Genes: ACP3 or NT5C2 or NT5C3A or NT5C or NT5E or NT5C3B

20. (No1)
   9.6117e-07 prot_P15309 [extracellular] + pmet_HMR_4264 [cytosol] → nicotinamide ribonucleoside [cytosol] + Pi [cytosol]
   Genes: ACP3

21. (reversible) (No1)
   nicotinamide ribonucleoside [cytosol] + Pi [cytosol] + 2.5253e-06 prot_P00491 [extracellular] → H+ [cytosol] + nicotinamide [cytosol] + ribose-1-phosphate [cytosol]
   Genes: PNP

22. (No2)
   9.6117e-07 prot_P49902 [extracellular] + pmet_HMR_4264 [cytosol] → nicotinamide ribonucleoside [cytosol] + Pi [cytosol]
   Genes: NT5C2

23. (No3)
   9.6117e-07 prot_Q9H0P0 [extracellular] + pmet_HMR_4264 [cytosol] → nicotinamide ribonucleoside [cytosol] + Pi [cytosol]
   Genes: NT5C3A

24. (No4)
   2.8607e-07 prot_Q8TCD5 [extracellular] + pmet_HMR_4264 [cytosol] → nicotinamide ribonucleoside [cytosol] + Pi [cytosol]
   Genes: NT5C

25. (No5)
   9.6117e-07 prot_P21589 [extracellular] + pmet_HMR_4264 [cytosol] → nicotinamide ribonucleoside [cytosol] + Pi [cytosol]
   Genes: NT5E

26. (No6)
   9.6117e-07 prot_Q969T7 [extracellular] + pmet_HMR_4264 [cytosol] → nicotinamide ribonucleoside [cytosol] + Pi [cytosol]
   Genes: NT5C3B

27. (No1)
   ATP [cytosol] + deamido-NAD [cytosol] + glutamine [cytosol] + H2O [cytosol] + 9.5785e-05 prot_Q6IA69 [extracellular] → AMP [cytosol] + glutamate [cytosol] + H+ [cytosol] + NAD+ [cytosol] + PPi [cytosol]
   Genes: NADSYN1

28. (No1)
   ATP [cytosol] + deamido-NAD [cytosol] + NH3 [cytosol] + 9.5785e-05 prot_Q6IA69 [extracellular] → AMP [cytosol] + NAD+ [cytosol] + PPi [cytosol]
   Genes: NADSYN1

29. (reversible) (No1)
   deamido-NAD [cytosol] + PPi [cytosol] + 5.1536e-06 prot_Q9HAN9 [extracellular] → ATP [cytosol] + H+ [cytosol] + nicotinate ribonucleotide [cytosol]
   Genes: NMNAT1

30. (No1)
   nicotinate D-ribonucleoside [cytosol] + Pi [cytosol] + 2.5253e-06 prot_P00491 [extracellular] → H+ [cytosol] + nicotinate [cytosol] + ribose-1-phosphate [cytosol]
   Genes: PNP

31. (No2)
   9.6117e-07 prot_P49902 [extracellular] + pmet_HMR_4252 [cytosol] → nicotinate D-ribonucleoside [cytosol] + Pi [cytosol]
   Genes: NT5C2

32. (No3)
   9.6117e-07 prot_Q9H0P0 [extracellular] + pmet_HMR_4252 [cytosol] → nicotinate D-ribonucleoside [cytosol] + Pi [cytosol]
   Genes: NT5C3A

33. (No4)
   2.8607e-07 prot_Q8TCD5 [extracellular] + pmet_HMR_4252 [cytosol] → nicotinate D-ribonucleoside [cytosol] + Pi [cytosol]
   Genes: NT5C

34. (No5)
   9.6117e-07 prot_P21589 [extracellular] + pmet_HMR_4252 [cytosol] → nicotinate D-ribonucleoside [cytosol] + Pi [cytosol]
   Genes: NT5E

35. (No6)
   9.6117e-07 prot_Q969T7 [extracellular] + pmet_HMR_4252 [cytosol] → nicotinate D-ribonucleoside [cytosol] + Pi [cytosol]
   Genes: NT5C3B

36. (No7)
   2.8607e-07 prot_Q9NYW8 [extracellular] + pmet_HMR_4252 [cytosol] → nicotinate D-ribonucleoside [cytosol] + Pi [cytosol]
   Genes: RBAK

37. (No1)
   ATP [mitochondria] + H+ [mitochondria] + nicotinamide D-ribonucleotide [mitochondria] + 5.1536e-06 prot_Q9HAN9 [extracellular] → NAD+ [mitochondria] + PPi [mitochondria]
   Genes: NMNAT1

38. (arm)
   ATP + NAD+ → pmet_HMR_4269  (cytosol)
   Genes: NADK or NADK2

39. (No1)
   pmet_HMR_4269 [cytosol] + 0.00010365 prot_O95544 [extracellular] → ADP [cytosol] + H+ [cytosol] + NADP+ [cytosol]
   Genes: NADK

40. (No2)
   pmet_HMR_4269 [cytosol] + 0.00010365 prot_Q4G0N4 [extracellular] → ADP [cytosol] + H+ [cytosol] + NADP+ [cytosol]
   Genes: NADK2

41. (arm)
   H2O + NADP+ → pmet_HMR_4270  (cytosol)
   Genes: ACP3 or ACP1 or PXYLP1 or ACP6

42. (No1)
   9.6117e-07 prot_P15309 [extracellular] + pmet_HMR_4270 [cytosol] → NAD+ [cytosol] + Pi [cytosol]
   Genes: ACP3

43. (No2)
   1.0767e-06 prot_P24666 [extracellular] + pmet_HMR_4270 [cytosol] → NAD+ [cytosol] + Pi [cytosol]
   Genes: ACP1

44. (No3)
   pmet_HMR_4270 [cytosol] + 6.0386e-06 prot_Q8TE99 [extracellular] → NAD+ [cytosol] + Pi [cytosol]
   Genes: PXYLP1

45. (No4)
   pmet_HMR_4270 [cytosol] + 1.1574e-06 prot_Q9NPH0 [extracellular] → NAD+ [cytosol] + Pi [cytosol]
   Genes: ACP6

46. (No1)
   L-arginine [cytosol] + NAD+ [cytosol] + 1.6614e-07 prot_Q8N6T7 [extracellular] → omega-N-(ADP-D-ribosyl)-L-arginine [cytosol] + H+ [cytosol] + nicotinamide [cytosol]
   Genes: SIRT6

47. (No1)
   L-arginine [cytosol] + H2O [cytosol] + NAD+ [cytosol] + 1.6614e-07 prot_Q8N6T7 [extracellular] → N(omega)-(ADP-D-ribosyl)-L-arginine [cytosol] + nicotinamide [cytosol]
   Genes: SIRT6

48. (No1)
   ATP [nucleus] + H+ [nucleus] + nicotinamide D-ribonucleotide [nucleus] + 5.1536e-06 prot_Q9HAN9 [extracellular] → NAD+ [nucleus] + PPi [nucleus]
   Genes: NMNAT1

49. (arm)
   2 ferricytochrome B5 + H+ + NADH → pmet_HMR_3992  (cytosol)
   Genes: CYB5R4 or CYB5R3 or CYB5R1 or CYB5R2 or CYB5R5

50. (No1)
   pmet_HMR_3992 [cytosol] + 9.2593e-07 prot_Q7L1T6 [extracellular] → 2 ferrocytochrome B5 [cytosol] + NAD+ [cytosol]
   Genes: CYB5R4

51. (reversible) (arm)
   2 ferrocytochrome B5 + NAD+ → pmet_HMR_3992_REV  (cytosol)
   Genes: CYB5R4 or CYB5R3 or CYB5R1 or CYB5R2 or CYB5R5

52. (reversible) (No1)
   9.2593e-07 prot_Q7L1T6 [extracellular] + pmet_HMR_3992_REV [cytosol] → 2 ferricytochrome B5 [cytosol] + H+ [cytosol] + NADH [cytosol]
   Genes: CYB5R4

53. (reversible) (No2)
   9.2593e-07 prot_P00387 [extracellular] + pmet_HMR_3992_REV [cytosol] → 2 ferricytochrome B5 [cytosol] + H+ [cytosol] + NADH [cytosol]
   Genes: CYB5R3

54. (reversible) (No3)
   9.2593e-07 prot_Q9UHQ9 [extracellular] + pmet_HMR_3992_REV [cytosol] → 2 ferricytochrome B5 [cytosol] + H+ [cytosol] + NADH [cytosol]
   Genes: CYB5R1

55. (reversible) (No4)
   9.2593e-07 prot_Q6BCY4 [extracellular] + pmet_HMR_3992_REV [cytosol] → 2 ferricytochrome B5 [cytosol] + H+ [cytosol] + NADH [cytosol]
   Genes: CYB5R2

56. (reversible) (No5)
   9.2593e-07 prot_Q6IPT4 [extracellular] + pmet_HMR_3992_REV [cytosol] → 2 ferricytochrome B5 [cytosol] + H+ [cytosol] + NADH [cytosol]
   Genes: CYB5R5

57. (No2)
   pmet_HMR_3992 [cytosol] + 9.2593e-07 prot_P00387 [extracellular] → 2 ferrocytochrome B5 [cytosol] + NAD+ [cytosol]
   Genes: CYB5R3

58. (No3)
   pmet_HMR_3992 [cytosol] + 9.2593e-07 prot_Q9UHQ9 [extracellular] → 2 ferrocytochrome B5 [cytosol] + NAD+ [cytosol]
   Genes: CYB5R1

59. (No4)
   pmet_HMR_3992 [cytosol] + 9.2593e-07 prot_Q6BCY4 [extracellular] → 2 ferrocytochrome B5 [cytosol] + NAD+ [cytosol]
   Genes: CYB5R2

60. (No5)
   pmet_HMR_3992 [cytosol] + 9.2593e-07 prot_Q6IPT4 [extracellular] → 2 ferrocytochrome B5 [cytosol] + NAD+ [cytosol]
   Genes: CYB5R5

61. (No1)
   ATP [nucleus] + H+ [nucleus] + nicotinate ribonucleotide [nucleus] + 5.1536e-06 prot_Q9HAN9 [extracellular] → deamido-NAD [nucleus] + PPi [nucleus]
   Genes: NMNAT1

62. (No1)
   ATP [nucleus] + deamido-NAD [nucleus] + NH3 [nucleus] + 9.5785e-05 prot_Q6IA69 [extracellular] → AMP [nucleus] + NAD+ [nucleus] + PPi [nucleus]
   Genes: NADSYN1

63. (reversible) (No1)
   deamido-NAD [nucleus] + PPi [nucleus] + 5.1536e-06 prot_Q9HAN9 [extracellular] → ATP [nucleus] + H+ [nucleus] + nicotinate ribonucleotide [nucleus]
   Genes: NMNAT1

Genes: IDH1, IDH2, CYB5R4, CYB5R3, CYB5R1, CYB5R2, CYB5R5, QPRT, ACP3, NT5C2, NT5C3A, NT5C, NT5E, NT5C3B, RBAK, NMRK1, NAPRT, NUDT12, NMNAT1, NADSYN1, NAMPT, NADK, NADK2, ACP1, PXYLP1, ACP6, PNP, SIRT6, NNMT

Subsystem: Nicotinate and nicotinamide metabolism